One subsystem of AGORA2 Klebsiella pneumoniae UHKPC45, a genome-scale metabolic model of Klebsiella pneumoniae UHKPC45, version 2.01: 37 reactions and 91 genes.
Reactions are grouped by the subsystem they have in other AGORA2 strains.

1. 6-phospho-beta-glucosidase, EC 3.2.1.86
   Water + Salicin 6-phosphate → 2-(Hydroxymethyl)phenol + D-Glucose 6-phosphate  (cytoplasm)
   Genes: WP_004148093.1 or WP_002895865.1 or Y972_RS04750 or Y972_RS23350 or WP_002886908.1 or Y972_RS02280 or WP_002913829.1 or Y972_RS09900 or WP_002912837.1 or WP_002916322.1 or Y972_RS20375 or Y972_RS16480 or WP_002914881.1 or Y972_RS19205 or WP_002914970.1 or WP_002901977.1

2. alpha-D-Glucose 6-phosphate ketol-isomerase, EC 5.3.1.9
   D-Glucose 6-phosphate ⇌ beta-D-glucose 6-phosphate  (cytoplasm)
   Genes: WP_002884631.1 or Y972_RS11045

3. beta-D-Glucose 6-phosphate ketol-isomerase, EC 5.3.1.9
   beta-D-glucose 6-phosphate ⇌ D-Fructose 6-phosphate  (cytoplasm)
   Genes: WP_002884631.1 or Y972_RS11045

4. Phosphofructokinase, EC 2.7.1.11
   ATP + D-Fructose 6-phosphate → ADP + D-Fructose 1,6-bisphosphate + proton  (cytoplasm)
   Genes: 1284819.3.3744_22.peg or 1284819.3.3775_22.peg or 1284819.3.4244_23.peg

5. Fructose-Bisphosphate Aldolase, EC 4.1.2.13
   D-Fructose 1,6-bisphosphate ⇌ Dihydroxyacetone phosphate + Glyceraldehyde 3-phosphate  (cytoplasm)
   Genes: 1284819.3.2597_5.peg or 1284819.3.4484_4.peg or 1284819.3.4937_5.peg

6. Triose-Phosphate Isomerase, EC 5.3.1.1
   Dihydroxyacetone phosphate ⇌ Glyceraldehyde 3-phosphate  (cytoplasm)
   Genes: 1284819.3.2355_45.peg

7. Glyceraldehyde-3-Phosphate Dehydrogenase, EC 1.2.1.12, 1.2.1.59
   Glyceraldehyde 3-phosphate + Nicotinamide adenine dinucleotide + hydrogenphosphate ⇌ 3-Phospho-D-glyceroyl phosphate + proton + Nicotinamide adenine dinucleotide - reduced  (cytoplasm)

8. D-Glyceraldehyde-3-phosphate:NADP+ oxidoreductase(phosphorylating), EC 1.2.1.13, 1.2.1.59
   Glyceraldehyde 3-phosphate + Nicotinamide adenine dinucleotide phosphate + hydrogenphosphate ⇌ 3-Phospho-D-glyceroyl phosphate + proton + Nicotinamide adenine dinucleotide phosphate - reduced  (cytoplasm)
   Genes: 1284819.3.3263_12.peg

9. Phosphoglycerate Kinase, EC 2.7.2.3
   3-Phospho-D-glycerate + ATP ⇌ 3-Phospho-D-glyceroyl phosphate + ADP  (cytoplasm)
   Genes: 1284819.3.4938_30.peg

10. Fructose-Bisphosphatase, EC 3.1.3.11
   D-Fructose 1,6-bisphosphate + Water → D-Fructose 6-phosphate + hydrogenphosphate  (cytoplasm)
   Genes: 1284819.3.2351_10.peg or 1284819.3.2909_8.peg

11. Glucose-6-Phosphate Isomerase, EC 5.3.1.9
   D-Glucose 6-phosphate ⇌ D-Fructose 6-phosphate  (cytoplasm)
   Genes: 1284819.3.2821_27.peg

12. Phosphoglucomutase, EC 5.4.2.2, 5.4.2.5, 5.4.2.8
   D-Glucose 1-phosphate ⇌ D-Glucose 6-phosphate  (cytoplasm)
   Genes: Y972_RS05380

13. Salicin 6 phosphate glucohydrolase, EC 3.2.1.86
   Water + Salicin 6-phosphate → 2-(Hydroxymethyl)phenol + beta-D-glucose 6-phosphate  (cytoplasm)
   Genes: Y972_RS17750 or Y972_RS19205 or WP_002914970.1 or WP_002914881.1 or Y972_RS16480 or Y972_RS20375 or WP_002916322.1 or WP_002912837.1 or WP_002901977.1 or WP_002886908.1 or Y972_RS23350 or Y972_RS02280 or Y972_RS04750 or WP_004148093.1 or WP_002895865.1 or WP_002913829.1 or Y972_RS09900 or Y972_RS09900 or WP_002913829.1 or Y972_RS02280 or WP_002886908.1 or Y972_RS23350 or Y972_RS04750 or WP_004148093.1 or WP_002895865.1 or WP_002901977.1 or WP_002914970.1 or Y972_RS19205 or WP_002914881.1 or Y972_RS16480 or Y972_RS20375 or WP_002912837.1 or WP_002916322.1

14. Arbutin 6-phosphate glucohydrolase, EC 3.2.1.86
   Arbutin 6-phosphate + Water → D-Glucose 6-phosphate + Hydroquinone  (cytoplasm)
   Genes: Y972_RS20375 or Y972_RS16480 or WP_002916322.1 or WP_002912837.1 or Y972_RS19205 or WP_002914970.1 or WP_002914881.1 or WP_002901977.1 or Y972_RS04750 or WP_002895865.1 or WP_004148093.1 or WP_002886908.1 or Y972_RS02280 or Y972_RS23350 or Y972_RS09900 or WP_002913829.1

15. Arbutin 6-phosphate glucohydrolase, EC 3.2.1.86
   Arbutin 6-phosphate + Water → beta-D-glucose 6-phosphate + Hydroquinone  (cytoplasm)
   Genes: Y972_RS17750 or WP_002913829.1 or Y972_RS09900 or WP_004148093.1 or WP_002895865.1 or Y972_RS04750 or WP_002886908.1 or Y972_RS02280 or Y972_RS23350 or WP_002901977.1 or WP_002916322.1 or WP_002912837.1 or Y972_RS20375 or Y972_RS16480 or WP_002914881.1 or WP_002914970.1 or Y972_RS19205 or Y972_RS09900 or WP_002913829.1 or WP_002886908.1 or Y972_RS02280 or Y972_RS23350 or WP_004148093.1 or WP_002895865.1 or Y972_RS04750 or WP_002901977.1 or WP_002914881.1 or Y972_RS19205 or WP_002914970.1 or WP_002912837.1 or WP_002916322.1 or Y972_RS20375 or Y972_RS16480

16. alcohol dehydrogenase (ethanol), EC 1.1.1.1, 1.1.1.71
   Ethanol + Nicotinamide adenine dinucleotide ⇌ Acetaldehyde + proton + Nicotinamide adenine dinucleotide - reduced  (cytoplasm)
   Genes: WP_002886990.1 or WP_002901714.1 or Y972_RS12865 or Y972_RS09710 or WP_004151585.1 or WP_002901258.1 or WP_020314595.1 or Y972_RS13625 or WP_004151427.1 or WP_004151164.1 or Y972_RS23840 or Y972_RS0126450 or Y972_RS23840 or WP_004151164.1 or Y972_RS13625 or WP_020314595.1 or WP_004151427.1 or Y972_RS0126450 or Y972_RS09710 or WP_004151585.1 or WP_002901714.1 or WP_002886990.1 or Y972_RS12865 or WP_002901258.1

17. Aldehyde Dehydrogenase (Acetaldehyde, NAD), EC 1.2.1.3, 1.2.1.5
   Acetaldehyde + Water + Nicotinamide adenine dinucleotide → Acetate + 2 proton + Nicotinamide adenine dinucleotide - reduced  (cytoplasm)
   Genes: Y972_RS16345 or WP_004151035.1 or WP_004151779.1 or WP_004151810.1 or WP_002915818.1 or WP_002901243.1 or Y972_RS18045 or Y972_RS06275

18. Acetyl Coenzyme A Synthetase, EC 6.2.1.1
   Acetate + ATP + Coenzyme A → Acetyl-CoA + AMP + Diphosphate  (cytoplasm)
   Genes: Y972_RS10715 or WP_002885145.1

19. pyruvate dehydrogenase (dihydrolipoamide) reversible, EC 2.3.1.12
   S-Acetyldihydrolipoamide + Coenzyme A ⇌ Acetyl-CoA + dihydrolipoamide  (cytoplasm)
   Genes: Y972_RS07580

20. pyruvate dehydrogenase (dihydrolipoamide dehydrogenase), EC 1.8.1.4
   dihydrolipoamide + Nicotinamide adenine dinucleotide → proton + lipoamide + Nicotinamide adenine dinucleotide - reduced  (cytoplasm)
   Genes: Y972_RS07585 or WP_004151782.1

21. Thiamin diphosphate carboxylase
   Acetaldehyde + Thiamine diphosphate ⇌ Hydroxy ethyl Thiamin diphosphate  (cytoplasm)
   Genes: Y972_RS19595 or Y972_RS19595

22. aldehyde dehydrogenase D glyceraldehyde NAD
   D-Glyceraldehyde + Water + Nicotinamide adenine dinucleotide → D-glycerate + 2 proton + Nicotinamide adenine dinucleotide - reduced  (cytoplasm)
   Genes: WP_002901243.1 or Y972_RS18045 or Y972_RS06275 or WP_002915818.1 or WP_004151035.1 or WP_004151779.1 or WP_004151810.1 or Y972_RS16345

23. 6-phospho-beta-glucosidase, EC 3.2.1.86
   6-Phospho-beta-D-glucosyl-(1,4)-D-glucose + Water → D-Glucose 6-phosphate + D-glucose  (cytoplasm)
   Genes: WP_002901977.1 or Y972_RS19205 or WP_002914970.1 or WP_002914881.1 or Y972_RS20375 or Y972_RS16480 or WP_002916322.1 or WP_002912837.1 or Y972_RS09900 or WP_002913829.1 or WP_002886908.1 or Y972_RS02280 or Y972_RS23350 or Y972_RS04750 or WP_004148093.1 or WP_002895865.1 or WP_002886908.1 or Y972_RS02280 or Y972_RS23350 or WP_004148093.1 or WP_002895865.1 or Y972_RS04750 or WP_002913829.1 or Y972_RS09900 or WP_002914881.1 or WP_002914970.1 or Y972_RS19205 or WP_002916322.1 or WP_002912837.1 or Y972_RS16480 or Y972_RS20375 or WP_002901977.1

24. aldose 1-epimerase (glucose), reversible, EC 5.1.3.3
   beta D-glucose ⇌ D-glucose  (cytoplasm)
   Genes: WP_002914015.1 or Y972_RS05135 or Y972_RS05120

25. Hexokinase (D-Glucose:ATP), EC 2.7.1.1, 2.7.1.2
   ATP + D-glucose → ADP + D-Glucose 6-phosphate + proton  (cytoplasm)
   Genes: WP_002913377.1 or Y972_RS19605 or Y972_RS12090

26. Enolase, EC 4.2.1.11
   D-Glycerate 2-phosphate ⇌ Water + Phosphoenolpyruvate  (cytoplasm)
   Genes: 1284819.3.4323_3.peg

27. Pyruvate Kinase, EC 2.7.1.40
   ADP + proton + Phosphoenolpyruvate → ATP + Pyruvate  (cytoplasm)
   Genes: 1284819.3.1160_36.peg or 1284819.3.5235_36.peg

28. L-Lactate Dehydrogenase, EC 1.1.1.27
   L-lactate + Nicotinamide adenine dinucleotide ⇌ proton + Nicotinamide adenine dinucleotide - reduced + Pyruvate  (cytoplasm)
   Genes: Y972_RS13225 or WP_002904491.1 or Y972_RS24900 or Y972_RS22520 or Y972_RS22520 or WP_002904491.1 or Y972_RS24900 or Y972_RS13225

29. phosphoenolpyruvate synthase, EC 2.7.9.2
   ATP + Water + Pyruvate → AMP + 2 proton + Phosphoenolpyruvate + hydrogenphosphate  (cytoplasm)
   Genes: WP_002909055.1 or Y972_RS22440

30. fructose-1-phosphate kinase, EC 2.7.1.56
   ATP + D-Fructose 1-phosphate → ADP + D-Fructose 1,6-bisphosphate + proton  (cytoplasm)
   Genes: (unknown gene and (WP_002912941.1 or WP_002917970.1 or Y972_RS20270)) or Y972_RS05130 or WP_002895144.1

31. Glucose-1-phosphatase, irreversible
   D-Glucose 1-phosphate + Water → D-glucose + hydrogenphosphate  (cytoplasm)
   Genes: Y972_RS03770

32. glucose-1-phosphate adenylyltransferase, EC 2.7.7.27
   ATP + D-Glucose 1-phosphate + proton → ADP alpha-D-glucoside(2-) + Diphosphate  (cytoplasm)
   Genes: unknown gene and (WP_002920566.1 or Y972_RS13950)

33. ATPD-glucose 6-phosphotransferase, EC 2.7.1.1
   ATP + beta D-glucose → ADP + beta-D-glucose 6-phosphate + proton  (cytoplasm)
   Genes: Y972_RS12090 or WP_002913377.1 or Y972_RS19605

34. 3-Phospho-D-erythronate hydro-lyase
   3-Phospho-D-erythronate ⇌ Water + Phosphoenol-4-deoxy-3-tetrulosonate  (cytoplasm)
   Genes: WP_004151109.1 or Y972_RS19975

35. Phosphofructokinase, EC 2.7.1.11
   ATP + D-Tagatose 6-phosphate → ADP + proton + D-Tagatose 1,6-biphosphate  (cytoplasm)
   Genes: ((WP_002917970.1 or WP_002912941.1 or Y972_RS20270) and unknown gene) or Y972_RS12120 or Y972_RS11970 or WP_002910406.1 or Y972_RS05130 or WP_002895144.1

36. Phosphoglycerate Mutase, EC 5.4.2.1, 5.4.2.11, 5.4.2.12
   D-Glycerate 2-phosphate ⇌ 3-Phospho-D-glycerate  (cytoplasm)
   Genes: 1284819.3.2050_33.peg or 1284819.3.2305_34.peg or 1284819.3.3180_33.peg or 1284819.3.497_33.peg

37. 3-(ADP)-2-phosphoglycerate phosphohydrolase
   3-(ADP)-2-phosphoglycerate + Water ⇌ 3-(ADP)-glycerate + proton + hydrogenphosphate  (cytoplasm)
   Genes: WP_004167745.1

Genes: WP_004148093.1, WP_002895865.1, Y972_RS04750, Y972_RS23350, WP_002886908.1, Y972_RS02280, WP_002913829.1, Y972_RS09900, WP_002912837.1, WP_002916322.1, Y972_RS20375, Y972_RS16480, WP_002914881.1, Y972_RS19205, WP_002914970.1, WP_002901977.1, Y972_RS17750, Y972_RS10715, WP_002885145.1, WP_002886990.1, WP_002901714.1, Y972_RS12865, Y972_RS09710, WP_004151585.1, WP_002901258.1, WP_020314595.1, Y972_RS13625, WP_004151427.1, WP_004151164.1, Y972_RS23840, Y972_RS0126450, Y972_RS16345, WP_004151035.1, WP_004151779.1, WP_004151810.1, WP_002915818.1, WP_002901243.1, Y972_RS18045, Y972_RS06275, 1284819.3.4323_3.peg, 1284819.3.2597_5.peg, 1284819.3.4484_4.peg, 1284819.3.4937_5.peg, 1284819.3.2351_10.peg, 1284819.3.2909_8.peg, WP_002912941.1, WP_002917970.1, Y972_RS20270, Y972_RS05130, WP_002895144.1, Y972_RS03770, WP_002884631.1, Y972_RS11045, WP_002914015.1, Y972_RS05135, Y972_RS05120, 1284819.3.3263_12.peg, WP_002920566.1, Y972_RS13950, WP_002913377.1, Y972_RS19605, Y972_RS12090, Y972_RS13225, WP_002904491.1, Y972_RS24900, Y972_RS22520, Y972_RS07580, Y972_RS07585, WP_004151782.1, WP_004151109.1, Y972_RS19975, 1284819.3.3744_22.peg, 1284819.3.3775_22.peg, 1284819.3.4244_23.peg, Y972_RS12120, Y972_RS11970, WP_002910406.1, 1284819.3.2821_27.peg, 1284819.3.4938_30.peg, 1284819.3.2050_33.peg, 1284819.3.2305_34.peg, 1284819.3.3180_33.peg, 1284819.3.497_33.peg, Y972_RS05380, WP_004167745.1, WP_002909055.1, Y972_RS22440, 1284819.3.1160_36.peg, 1284819.3.5235_36.peg, Y972_RS19595, 1284819.3.2355_45.peg

Subsystem: Glycolysis/gluconeogenesis